AGORA2 Staphylococcus aureus M1095: Pyrimidine catabolism
Organism: Staphylococcus aureus M1095
10 reactions and 4 genes.

1. DCMP Deaminase (DCMPDA), EC 3.5.4.12
   dCMP + H2O + H+ ⇌ dUMP + Ammonium  (cytosol)
   Genes: U5Q_RS12420
   Rhea 22927; KEGG R01663; MetaNetX MNXR97185

2. 5-Nucleotidase (dUMP) (NTD1), EC 3.1.3.5, 3.1.3.89
   dUMP + H2O → Deoxyuridine + phosphate  (cytosol)
   Genes: U5Q_RS18185
   Rhea 29358; KEGG R02102; MetaNetX MNXR102028

3. 5-Nucleotidase (UMP) (NTD2), EC 3.1.3.5
   H2O + UMP → phosphate + Uridine  (cytosol)
   Genes: U5Q_RS18185
   Rhea 29362; KEGG R00963; MetaNetX MNXR102032

4. Pyrimidine-Nucleoside Phosphorylase (Uracil) (PYNP2r), EC 2.4.2.2, 2.4.2.3
   phosphate + Uridine ⇌ alpha-D-Ribose 1-phosphate + uracil  (cytosol)
   Genes: U5Q_RS15215
   Rhea 24391; KEGG R01876; MetaNetX MNXR103377

5. pyrimidine nucleoside phosphorylase cytosine (PYNP1r), EC 2.4.2.2
   cytosine + alpha-D-Ribose 1-phosphate ⇌ Cytidine + phosphate  (cytosol)
   Genes: U5Q_RS15215
   MetaNetX MNXR4547

6. Cytidine Deaminase (CYTD), EC 3.5.4.5
   Cytidine + H2O + H+ → Ammonium + Uridine  (cytosol)
   Genes: U5Q_RS12320
   Rhea 16072; KEGG R01878; MetaNetX MNXR97039

7. 5-Nucleotidase (dCMP) (NTD3), EC 3.1.3.5, 3.1.3.89
   dCMP + H2O → Deoxycytidine + phosphate  (cytosol)
   Genes: U5Q_RS18185
   Rhea 29366; KEGG R01664; MetaNetX MNXR102033

8. Deoxycytidine Deaminase (DCYTD), EC 3.5.4.5
   Deoxycytidine + H2O + H+ → Deoxyuridine + Ammonium  (cytosol)
   Genes: U5Q_RS12320
   Rhea 13436; KEGG R02485; MetaNetX MNXR97207

9. 5-Nucleotidase (CMP) (NTD4), EC 3.1.3.5, 3.1.3.91
   CMP + H2O → Cytidine + phosphate  (cytosol)
   Genes: U5Q_RS18185
   Rhea 29370; KEGG R00511; MetaNetX MNXR102034

10. 5-Nucleotidase (dTMP) (NTD5), EC 3.1.3.35, 3.1.3.5, 3.1.3.89
   dTMP + H2O → phosphate + Thymidine  (cytosol)
   Genes: U5Q_RS18185
   Rhea 11083; KEGG R01569; MetaNetX MNXR102035

Genes: U5Q_RS12320, U5Q_RS12420, U5Q_RS18185, U5Q_RS15215